blankName (saracardoso/Metabolic_Models): Beta oxidation of di-unsaturated fatty acids (n-6) (mitochondrial)
Organism: Homo sapiens
19 reactions and 16 genes.

1. MAR03275, EC 1.3.8.7, 1.3.8.8, 1.3.8.9, 1.3.99.-
   FAD + linoleoyl-CoA → FADH2 + trans,cis,cis-2,9,12-octadecatrienoyl-CoA  (mitochondria)
   Genes: ACADVL or ACADL or ACADM or ACAD9
   Evidence: PMID 8973539, 10407780, 11356167

2. MAR03277, EC 4.2.1.17
   H2O + trans,cis,cis-2,9,12-octadecatrienoyl-CoA → (3S)-3-hydroxylinoleoyl-CoA  (mitochondria)
   Genes: HADHA and EHHADH and ECHS1
   Evidence: PMID 9920399, 10407780, 7923814, 9568246

3. MAR03278, EC 1.1.1.35, 1.1.1.211
   (3S)-3-hydroxylinoleoyl-CoA + NAD+ → 3-oxolinoleoyl-CoA + H+ + NADH  (mitochondria)
   Genes: HSD17B10 and HADHA and HADH
   Evidence: PMID 7846063

4. MAR03279, EC 2.3.1.16, 1.1.1.211
   3-oxolinoleoyl-CoA + CoA → acetyl-CoA + cis,cis-palmito-7,10-dienoyl-CoA  (mitochondria)
   Genes: HADHA and HADHB and ACAA2
   Evidence: PMID 10407780, 9920399, 7923814, 9568246

5. MAR03280, EC 1.3.8.7, 1.3.8.8, 1.3.8.9, 1.3.99.-
   cis,cis-palmito-7,10-dienoyl-CoA + FAD → FADH2 + trans,cis,cis-2,7,10-hexadecatrienoyl-CoA  (mitochondria)
   Genes: ACADVL or ACADL or ACADM or ACAD9
   Evidence: PMID 8973539, 10407780, 11356167

6. MAR03281, EC 4.2.1.17
   H2O + trans,cis,cis-2,7,10-hexadecatrienoyl-CoA → (3S)-3-hydroxy-cis,cis-palmito-7,10-dienoyl-CoA  (mitochondria)
   Genes: HADHA and EHHADH and ECHS1
   Evidence: PMID 9920399, 9568246, 7923814, 10407780, 7775433, 10407780

7. MAR03282, EC 1.1.1.35, 1.1.1.211
   (3S)-3-hydroxy-cis,cis-palmito-7,10-dienoyl-CoA + NAD+ → 3-oxo-cis,cis-7,10-hexadecadienoyl-CoA + H+ + NADH  (mitochondria)
   Genes: HSD17B10 and HADHA and HADH
   Evidence: PMID 10407780, 7775433

8. MAR03283, EC 2.3.1.16, 1.1.1.211
   3-oxo-cis,cis-7,10-hexadecadienoyl-CoA + CoA → acetyl-CoA + cis,cis-myristo-5,8-dienoyl-CoA  (mitochondria)
   Genes: HADHA and HADHB and ACAA2
   Evidence: PMID 10407780, 9568246, 7923814, 9920399, 7775433, 10407780

9. MAR03284, EC 1.3.8.7, 1.3.8.8, 1.3.8.9, 1.3.99.-
   cis,cis-myristo-5,8-dienoyl-CoA + FAD → FADH2 + trans-2-cis,cis-5,8-tetradecatrienoyl-CoA  (mitochondria)
   Genes: ACADVL or ACADL or ACADM or ACAD9
   Evidence: PMID 8973539, 10407780, 11356167

10. MAR03285, EC 4.2.1.17
   H2O + trans-2-cis,cis-5,8-tetradecatrienoyl-CoA → 3(S)-hydroxy-(5Z,8Z)-tetradecadienoyl-CoA  (mitochondria)
   Genes: HADHA and EHHADH and ECHS1

11. MAR03286, EC 1.1.1.35, 1.1.1.211
   3(S)-hydroxy-(5Z,8Z)-tetradecadienoyl-CoA + NAD+ → 3-oxo-cis,cis-5,8-tetradecadienoyl-CoA + H+ + NADH  (mitochondria)
   Genes: HSD17B10 and HADHA and HADH

12. MAR03287, EC 2.3.1.16, 1.1.1.211
   3-oxo-cis,cis-5,8-tetradecadienoyl-CoA + CoA → acetyl-CoA + cis,cis-3,6-dodecadienoyl-CoA  (mitochondria)
   Genes: HADHA and HADHB and ACAA2

13. MAR03288, EC 5.3.3.8, 5.3.3.-
   cis,cis-3,6-dodecadienoyl-CoA → trans,cis-lauro-2,6-dienoyl-CoA  (mitochondria)
   Genes: ECH1 or ECI1 or ECI2 or EHHADH
   Evidence: PMID 10407780

14. MAR03290, EC 4.2.1.17
   H2O + trans,cis-lauro-2,6-dienoyl-CoA → (3S)-3-hydroxydodec-cis-6-enoyl-CoA  (mitochondria)
   Genes: HADHA and EHHADH and ECHS1
   Evidence: PMID 9920399, 10407780, 7923814, 9568246

15. MAR03292, EC 1.1.1.35, 1.1.1.211
   (3S)-3-hydroxydodec-cis-6-enoyl-CoA + NAD+ → 3-oxolaur-6-cis-enoyl-CoA + H+ + NADH  (mitochondria)
   Genes: HSD17B10 and HADHA and HADH

16. MAR03293, EC 2.3.1.16, 1.1.1.211
   3-oxolaur-6-cis-enoyl-CoA + CoA → 4-cis-decenoyl-CoA + acetyl-CoA  (mitochondria)
   Genes: HADHA and HADHB and ACAA2
   Evidence: PMID 7923814, 9920399, 10407780, 9568246

17. MAR03294, EC 1.3.8.7, 1.3.8.8, 1.3.8.9, 1.3.99.-
   4-cis-decenoyl-CoA + FAD → 2-trans-4-cis-decadienoyl-CoA + FADH2  (mitochondria)
   Genes: ACADVL or ACADL or ACADM or ACAD9
   Evidence: PMID 8973539, 10407780, 11356167

18. MAR03296, EC 1.3.1.34
   2-trans-4-cis-decadienoyl-CoA + H+ + NADH → NAD+ + trans-3-decenoyl-CoA  (mitochondria)
   Genes: DECR1 or DECR2
   Evidence: PMID 7775433, 11356164 Closed in the default model.

19. MAR03298, EC 5.3.3.8
   (2E)-decenoyl-CoA ⇌ trans-3-decenoyl-CoA  (mitochondria)
   Genes: ECI1 or ECI2
   Evidence: PMID 11356164, 7775433